Fatty acid synthesis in Staphylococcus epidermidis VCU045
Subsystem of AGORA2 Staphylococcus epidermidis VCU045, a genome-scale metabolic model of Staphylococcus epidermidis VCU045, version 2.01. It holds 120 reactions and 13 genes.

reaction | equation | compartment | EC | gene rule | PMID
3OAS2M3: 2-methylpropionyl-ACPmalonyl-[acyl-carrier-protein] C-acyltransferase (decarboxylating) | 2-methylpropionyl-ACP,isobutyryl-ACP + H+ + Malonyl-[acyl-carrier protein] → 4-methyl-3-oxo-pentanoyl-ACP + acyl carrier protein + CO2 | cytosol | 2.3.1.41 | SEVCU045_RS10825 and SEVCU045_RS10820 | -
3OAR4M5: 4-methyl-3-oxo-pentanoyl-ACPNADP+ oxidoreductase | 4-methyl-3-oxo-pentanoyl-ACP + H+ + NADPH ⇌ 4-methyl-3-hydroxy-pentanoyl-ACP + NADP+ | cytosol | 1.1.1.100 | SEVCU045_RS07190 or SEVCU045_RS09810 | -
3OAS3M4: 3-methylbutanoyl-ACPmalonyl-[acyl-carrier-protein] C-acyltransferase (decarboxylating) | 3-methylbutanoyl-ACP,isovaleryl-ACP + H+ + Malonyl-[acyl-carrier protein] → 5-methyl-3-oxo-hexanoyl-ACP + acyl carrier protein + CO2 | cytosol | 2.3.1.41 | SEVCU045_RS10820 and SEVCU045_RS10825 | -
3OAR5M6: 5-methyl-3-oxo-hexanoyl-ACPNADP+ oxidoreductase | 5-methyl-3-oxo-hexanoyl-ACP + H+ + NADPH ⇌ 5-methyl-3-hydroxy-hexanoyl-ACP + NADP+ | cytosol | 1.1.1.100 | SEVCU045_RS07190 or SEVCU045_RS09810 | -
3HAD5M6: 5-methyl-3-hydroxy-hexanoyl-ACP hydro-lyase | 5-methyl-3-hydroxy-hexanoyl-ACP → 5-methyl-trans-hex-2-enoyl-ACP + H2O | cytosol | 4.2.1.59 | - | -
EAR5M6x: 5-methyl-trans-hex-2-enoyl-ACPNAD+ oxidoreductase (A-specific) | 5-methyl-trans-hex-2-enoyl-ACP + H+ + NADH → 5-methyl-hexanoyl-ACP + NAD+ | cytosol | 1.3.1.9 | SEVCU045_RS10970 | -
3OAS5M6: 5-methyl-hexanoyl-ACPmalonyl-[acyl-carrier-protein] C-acyltransferase (decarboxylating) | 5-methyl-hexanoyl-ACP + H+ + Malonyl-[acyl-carrier protein] → 7-methyl-3-oxo-octanoyl-ACP + acyl carrier protein + CO2 | cytosol | 2.3.1.41 | SEVCU045_RS10825 and SEVCU045_RS10820 | -
3OAR7M8: 7-methyl-3-oxo-octanoyl-ACPNADP+ oxidoreductase | 7-methyl-3-oxo-octanoyl-ACP + H+ + NADPH ⇌ 7-methyl-3-hydroxy-octanoyl-ACP + NADP+ | cytosol | 1.1.1.100 | SEVCU045_RS09810 or SEVCU045_RS07190 | -
3HAD7M8: 7-methyl-3-hydroxy-octanoyl-ACP hydro-lyase | 7-methyl-3-hydroxy-octanoyl-ACP → 7-methyl-trans-oct-2-enoyl-ACP + H2O | cytosol | 4.2.1.59 | - | -
EAR7M8x: 7-methyl-trans-oct-2-enoyl-ACPNAD+ oxidoreductase (A-specific) | 7-methyl-trans-oct-2-enoyl-ACP + H+ + NADH → 7-methyl-octanoyl-ACP + NAD+ | cytosol | 1.3.1.9 | SEVCU045_RS10970 | -
3OAS7M8: 7-methyl-octanoyl-ACPmalonyl-[acyl-carrier-protein] C-acyltransferase (decarboxylating) | 7-methyl-octanoyl-ACP + H+ + Malonyl-[acyl-carrier protein] → 9-methyl-3-oxo-decanoyl-ACP + acyl carrier protein + CO2 | cytosol | 2.3.1.41 | SEVCU045_RS10820 and SEVCU045_RS10825 | -
3OAR9M10: 9-methyl-3-oxo-decanoyl-ACPNADP+ oxidoreductase | 9-methyl-3-oxo-decanoyl-ACP + H+ + NADPH ⇌ 9-methyl-3-hydroxy-decanoyl-ACP + NADP+ | cytosol | 1.1.1.100 | SEVCU045_RS07190 or SEVCU045_RS09810 | -
3HAD9M10: 9-methyl-3-hydroxy-decanoyl-ACP hydro-lyase | 9-methyl-3-hydroxy-decanoyl-ACP → 9-methyl-trans-dec-2-enoyl-ACP + H2O | cytosol | 4.2.1.59 | - | -
EAR9M10x: 9-methyl-trans-dec-2-enoyl-ACPNAD+ oxidoreductase (A-specific) | 9-methyl-trans-dec-2-enoyl-ACP + H+ + NADH → 9-methyl-decanoyl-ACP + NAD+ | cytosol | 1.3.1.9 | SEVCU045_RS10970 | -
3OAS9M10: 9-methyl-decanoyl-ACPmalonyl-[acyl-carrier-protein] C-acyltransferase (decarboxylating) | 9-methyl-decanoyl-ACP + H+ + Malonyl-[acyl-carrier protein] → 11-methyl-3-oxo-dodecanoyl-ACP + acyl carrier protein + CO2 | cytosol | 2.3.1.41 | SEVCU045_RS10820 and SEVCU045_RS10825 | -
3OAR11M12: 11-methyl-3-oxo-dodecanoyl-ACPNADP+ oxidoreductase | 11-methyl-3-oxo-dodecanoyl-ACP + H+ + NADPH ⇌ 11-methyl-3-hydroxy-dodecanoyl-ACP + NADP+ | cytosol | 1.1.1.100 | SEVCU045_RS09810 or SEVCU045_RS07190 | -
3HAD11M12: 11-methyl-3-hydroxy-dodecanoyl-ACP hydro-lyase | 11-methyl-3-hydroxy-dodecanoyl-ACP → 11-methyl-trans-dodec-2-enoyl-ACP + H2O | cytosol | 4.2.1.59 | - | -
EAR11M12x: 11-methyl-trans-dodec-2-enoyl-ACPNAD+ oxidoreductase (A-specific) | 11-methyl-trans-dodec-2-enoyl-ACP + H+ + NADH → 11-methyl-dodecanoyl-ACP + NAD+ | cytosol | 1.3.1.9 | SEVCU045_RS10970 | -
3OAS11M12: 11-methyl-dodecanoyl-ACPmalonyl-[acyl-carrier-protein] C-acyltransferase (decarboxylating) | 11-methyl-dodecanoyl-ACP + H+ + Malonyl-[acyl-carrier protein] → 13-methyl-3-oxo-tetra-decanoyl-ACP + acyl carrier protein + CO2 | cytosol | 2.3.1.41 | SEVCU045_RS10820 and SEVCU045_RS10825 | -
3OAR13M14: 13-methyl-3-oxo-tetra-decanoyl-ACPNADP+ oxidoreductase | 13-methyl-3-oxo-tetra-decanoyl-ACP + H+ + NADPH ⇌ 13-methyl-3-hydroxy-tetra-decanoyl-ACP + NADP+ | cytosol | 1.1.1.100 | SEVCU045_RS09810 or SEVCU045_RS07190 | -
3HAD13M14: 13-methyl-3-hydroxy-tetra-decanoyl-ACP hydro-lyase | 13-methyl-3-hydroxy-tetra-decanoyl-ACP → 13-methyl-trans-tetra-dec-2-enoyl-ACP + H2O | cytosol | 4.2.1.59 | - | -
EAR13M14x: 13-methyl-trans-tetra-dec-2-enoyl-ACPNAD+ oxidoreductase (A-specific) | 13-methyl-trans-tetra-dec-2-enoyl-ACP + H+ + NADH → 13-methyl-tetra-decanoyl-ACP + NAD+ | cytosol | 1.3.1.9 | SEVCU045_RS10970 | -
3OAS13M14: 13-methyl-tetra-decanoyl-ACPmalonyl-[acyl-carrier-protein] C-acyltransferase (decarboxylating) | 13-methyl-tetra-decanoyl-ACP + H+ + Malonyl-[acyl-carrier protein] → 15-methyl-3-oxo-hexa-decanoyl-ACP + acyl carrier protein + CO2 | cytosol | 2.3.1.41 | SEVCU045_RS10820 and SEVCU045_RS10825 | -
3OAR15M16: 15-methyl-3-oxo-hexa-decanoyl-ACPNADP+ oxidoreductase | 15-methyl-3-oxo-hexa-decanoyl-ACP + H+ + NADPH ⇌ 15-methyl-3-hydroxy-hexa-decanoyl-ACP + NADP+ | cytosol | 1.1.1.100 | SEVCU045_RS07190 or SEVCU045_RS09810 | -
3HAD15M16: 15-methyl-3-hydroxy-hexa-decanoyl-ACP hydro-lyase | 15-methyl-3-hydroxy-hexa-decanoyl-ACP → 15-methyl-trans-hexa-dec-2-enoyl-ACP + H2O | cytosol | 4.2.1.59 | - | -
EAR15M16x: 15-methyl-trans-hexa-dec-2-enoyl-ACPNAD+ oxidoreductase (A-specific) | 15-methyl-trans-hexa-dec-2-enoyl-ACP + H+ + NADH → 15-methyl-hexa-decanoyl-ACP + NAD+ | cytosol | 1.3.1.9 | SEVCU045_RS10970 | -
3OAS4M3O6: 4-methyl-3-oxo-hexanoyl-ACPmalonyl-[acyl-carrier-protein] C-acyltransferase (decarboxylating) | 2-methylbutanoyl-ACP,2-methylbutyryl-ACP + H+ + Malonyl-[acyl-carrier protein] → 4-methyl-3-oxo-hexanoyl-ACP + acyl carrier protein + CO2 | cytosol | 2.3.1.41 | SEVCU045_RS10820 and SEVCU045_RS10825 | -
3OAR4M6: 4-methyl-3-oxo-hexanoyl-ACPNADP+ oxidoreductase | 4-methyl-3-oxo-hexanoyl-ACP + H+ + NADPH ⇌ 4-methyl-3-hydroxy-hexanoyl-ACP + NADP+ | cytosol | 1.1.1.100 | SEVCU045_RS07190 or SEVCU045_RS09810 | -
3HAD4M6: 4-methyl-3-hydroxy-hexanoyl-ACP hydro-lyase | 4-methyl-3-hydroxy-hexanoyl-ACP → 4-methyl-trans-hex-2-enoyl-ACP + H2O | cytosol | 4.2.1.59 | - | -
EAR4M6x: 4-methyl-trans-hex-2-enoyl-ACPNAD+ oxidoreductase (A-specific) | 4-methyl-trans-hex-2-enoyl-ACP + H+ + NADH → 4-methyl-hexanoyl-ACP + NAD+ | cytosol | 1.3.1.9 | SEVCU045_RS10970 | -
3OAS4M6: 4-methyl-hexanoyl-ACPmalonyl-[acyl-carrier-protein] C-acyltransferase (decarboxylating) | 4-methyl-hexanoyl-ACP + H+ + Malonyl-[acyl-carrier protein] → 6-methyl-3-oxo-octanoyl-ACP + acyl carrier protein + CO2 | cytosol | 2.3.1.41 | SEVCU045_RS10825 and SEVCU045_RS10820 | -
3OAR6M8: 6-methyl-3-oxo-octanoyl-ACPNADP+ oxidoreductase | 6-methyl-3-oxo-octanoyl-ACP + H+ + NADPH ⇌ 6-methyl-3-hydroxy-octanoyl-ACP + NADP+ | cytosol | 1.1.1.100 | SEVCU045_RS09810 or SEVCU045_RS07190 | -
3HAD6M8: 6-methyl-3-hydroxy-octanoyl-ACP hydro-lyase | 6-methyl-3-hydroxy-octanoyl-ACP → 6-methyl-trans-oct-2-enoyl-ACP + H2O | cytosol | 4.2.1.59 | - | -
EAR6M8x: 6-methyl-trans-oct-2-enoyl-ACPNAD+ oxidoreductase (A-specific) | 6-methyl-trans-oct-2-enoyl-ACP + H+ + NADH → 6-methyl-octanoyl-ACP + NAD+ | cytosol | 1.3.1.9 | SEVCU045_RS10970 | -
3OAS6M8: 6-methyl-octanoyl-ACPmalonyl-[acyl-carrier-protein] C-acyltransferase (decarboxylating) | 6-methyl-octanoyl-ACP + H+ + Malonyl-[acyl-carrier protein] → 8-methyl-3-oxo-decanoyl-ACP + acyl carrier protein + CO2 | cytosol | 2.3.1.41 | SEVCU045_RS10825 and SEVCU045_RS10820 | -
3OAR8M10: 8-methyl-3-oxo-decanoyl-ACPNADP+ oxidoreductase | 8-methyl-3-oxo-decanoyl-ACP + H+ + NADPH ⇌ 8-methyl-3-hydroxy-decanoyl-ACP + NADP+ | cytosol | 1.1.1.100 | SEVCU045_RS07190 or SEVCU045_RS09810 | -
3HAD8M10: 8-methyl-3-hydroxy-decanoyl-ACP hydro-lyase | 8-methyl-3-hydroxy-decanoyl-ACP → 8-methyl-trans-dec-2-enoyl-ACP + H2O | cytosol | 4.2.1.59 | - | -
EAR8M10x: 8-methyl-trans-dec-2-enoyl-ACPNAD+ oxidoreductase (A-specific) | 8-methyl-trans-dec-2-enoyl-ACP + H+ + NADH → 8-methyl-decanoyl-ACP + NAD+ | cytosol | 1.3.1.9 | SEVCU045_RS10970 | -
3OAS8M10: 8-methyl-decanoyl-ACPmalonyl-[acyl-carrier-protein] C-acyltransferase (decarboxylating) | 8-methyl-decanoyl-ACP + H+ + Malonyl-[acyl-carrier protein] → 10-methyl-3-oxo-dodecanoyl-ACP + acyl carrier protein + CO2 | cytosol | 2.3.1.41 | SEVCU045_RS10825 and SEVCU045_RS10820 | -
3OAR10M12: 10-methyl-3-oxo-dodecanoyl-ACPNADP+ oxidoreductase | 10-methyl-3-oxo-dodecanoyl-ACP + H+ + NADPH ⇌ 10-methyl-3-hydroxy-dodecanoyl-ACP + NADP+ | cytosol | 1.1.1.100 | SEVCU045_RS07190 or SEVCU045_RS09810 | -
3HAD10M12: 10-methyl-3-hydroxy-dodecanoyl-ACP hydro-lyase | 10-methyl-3-hydroxy-dodecanoyl-ACP → 10-methyl-trans-dodec-2-enoyl-ACP + H2O | cytosol | 4.2.1.59 | - | -
EAR10M12x: 10-methyl-trans-dodec-2-enoyl-ACPNAD+ oxidoreductase (A-specific) | 10-methyl-trans-dodec-2-enoyl-ACP + H+ + NADH → 10-methyl-dodecanoyl-ACP + NAD+ | cytosol | 1.3.1.9 | SEVCU045_RS10970 | -
3OAS10M12: 10-methyl-dodecanoyl-ACPmalonyl-[acyl-carrier-protein] C-acyltransferase (decarboxylating) | 10-methyl-dodecanoyl-ACP + H+ + Malonyl-[acyl-carrier protein] → 12-methyl-3-oxo-tetra-decanoyl-ACP + acyl carrier protein + CO2 | cytosol | 2.3.1.41 | SEVCU045_RS10820 and SEVCU045_RS10825 | -
3OAR12M14: 12-methyl-3-oxo-tetra-decanoyl-ACPNADP+ oxidoreductase | 12-methyl-3-oxo-tetra-decanoyl-ACP + H+ + NADPH ⇌ 12-methyl-3-hydroxy-tetra-decanoyl-ACP + NADP+ | cytosol | 1.1.1.100 | SEVCU045_RS07190 or SEVCU045_RS09810 | -
3HAD12M14: 12-methyl-3-hydroxy-tetra-decanoyl-ACP hydro-lyase | 12-methyl-3-hydroxy-tetra-decanoyl-ACP → 12-methyl-trans-tetra-dec-2-enoyl-ACP + H2O | cytosol | 4.2.1.59 | - | -
EAR12M14x: 12-methyl-trans-tetra-dec-2-enoyl-ACPNAD+ oxidoreductase (A-specific) | 12-methyl-trans-tetra-dec-2-enoyl-ACP + H+ + NADH → 12-methyl-tetra-decanoyl-ACP + NAD+ | cytosol | 1.3.1.9 | SEVCU045_RS10970 | -
3OAS12M14: 12-methyl-tetra-decanoyl-ACPmalonyl-[acyl-carrier-protein] C-acyltransferase (decarboxylating) | 12-methyl-tetra-decanoyl-ACP + H+ + Malonyl-[acyl-carrier protein] → 14-methyl-3-oxo-hexa-decanoyl-ACP + acyl carrier protein + CO2 | cytosol | 2.3.1.41 | SEVCU045_RS10820 and SEVCU045_RS10825 | -
3OAR14M16: 14-methyl-3-oxo-hexa-decanoyl-ACPNADP+ oxidoreductase | 14-methyl-3-oxo-hexa-decanoyl-ACP + H+ + NADPH ⇌ 14-methyl-3-hydroxy-hexa-decanoyl-ACP + NADP+ | cytosol | 1.1.1.100 | SEVCU045_RS07190 or SEVCU045_RS09810 | -
3HAD14M16: 14-methyl-3-hydroxy-hexa-decanoyl-ACP hydro-lyase | 14-methyl-3-hydroxy-hexa-decanoyl-ACP → 14-methyl-trans-hexa-dec-2-enoyl-ACP + H2O | cytosol | 4.2.1.59 | - | -
EAR14M16x: 14-methyl-trans-hexa-dec-2-enoyl-ACPNAD+ oxidoreductase (A-specific) | 14-methyl-trans-hexa-dec-2-enoyl-ACP + H+ + NADH → 14-methyl-hexa-decanoyl-ACP + NAD+ | cytosol | 1.3.1.9 | SEVCU045_RS10970 | -
EAR10M11x: 10-methyl-trans-undec-2-enoyl-ACPNAD+ oxidoreductase (A-specific) | 10-methyl-trans-undec-2-enoyl-ACP + H+ + NADH → 10-methyl-undecanoyl-ACP + NAD+ | cytosol | 1.3.1.9 | SEVCU045_RS10970 | -
3OAS10M11: 10-methyl-undecanoyl-ACPmalonyl-[acyl-carrier-protein] C-acyltransferase (decarboxylating) | 10-methyl-undecanoyl-ACP + H+ + Malonyl-[acyl-carrier protein] → 12-methyl-3-oxo-tridecanoyl-ACP + acyl carrier protein + CO2 | cytosol | 2.3.1.41 | SEVCU045_RS10820 and SEVCU045_RS10825 | -
3OAR12M13: 12-methyl-3-oxo-tridecanoyl-ACPNADP+ oxidoreductase | 12-methyl-3-oxo-tridecanoyl-ACP + H+ + NADPH ⇌ 12-methyl-3-hydroxy-tridecanoyl-ACP + NADP+ | cytosol | 1.1.1.100 | SEVCU045_RS09810 or SEVCU045_RS07190 | -
EAR12M13x: 12-methyl-trans-tridec-2-enoyl-ACPNAD+ oxidoreductase (A-specific) | 12-methyl-trans-tridec-2-enoyl-ACP + H+ + NADH → 12-methyl-tridecanoyl-ACP + NAD+ | cytosol | 1.3.1.9 | SEVCU045_RS10970 | -
3OAS12M13: 12-methyl-tridecanoyl-ACPmalonyl-[acyl-carrier-protein] C-acyltransferase (decarboxylating) | 12-methyl-tridecanoyl-ACP + H+ + Malonyl-[acyl-carrier protein] → 14-methyl-3-oxo-pentadecanoyl-ACP + acyl carrier protein + CO2 | cytosol | 2.3.1.41 | SEVCU045_RS10820 and SEVCU045_RS10825 | -
3OAR14M15: 14-methyl-3-oxo-pentadecanoyl-ACPNADP+ oxidoreductase | 14-methyl-3-oxo-pentadecanoyl-ACP + H+ + NADPH ⇌ 14-methyl-3-hydroxy-pentadecanoyl-ACP + NADP+ | cytosol | 1.1.1.100 | SEVCU045_RS07190 or SEVCU045_RS09810 | -
EAR14M15x: 14-methyl-trans-pentadec-2-enoyl-ACPNAD+ oxidoreductase (A-specific) | 14-methyl-trans-pentadec-2-enoyl-ACP + H+ + NADH → 14-methyl-pentadecanoyl-ACP + NAD+ | cytosol | 1.3.1.9 | SEVCU045_RS10970 | -
EAR4M5x: 4-methyl-trans-pent-2-enoyl-ACPNAD+ oxidoreductase (A-specific) | 4-methyl-trans-pent-2-enoyl-ACP + H+ + NADH → 4-methyl-pentanoyl-ACP + NAD+ | cytosol | 1.3.1.9 | SEVCU045_RS10970 | -
3OAS4M5: 4-methyl-pentanoyl-ACPmalonyl-[acyl-carrier-protein] C-acyltransferase (decarboxylating) | 4-methyl-pentanoyl-ACP + H+ + Malonyl-[acyl-carrier protein] → 6-methyl-3-oxo-heptanoyl-ACP + acyl carrier protein + CO2 | cytosol | 2.3.1.41 | SEVCU045_RS10820 and SEVCU045_RS10825 | -
3OAR6M7: 6-methyl-3-oxo-heptanoyl-ACPNADP+ oxidoreductase | 6-methyl-3-oxo-heptanoyl-ACP + H+ + NADPH ⇌ 6-methyl-3-hydroxy-heptanoyl-ACP + NADP+ | cytosol | 1.1.1.100 | SEVCU045_RS09810 or SEVCU045_RS07190 | -
EAR6M7x: 6-methyl-trans-hept-2-enoyl-ACPNAD+ oxidoreductase (A-specific) | 6-methyl-trans-hept-2-enoyl-ACP + H+ + NADH → 6-methyl-heptanoyl-ACP + NAD+ | cytosol | 1.3.1.9 | SEVCU045_RS10970 | -
3OAS6M7: 6-methyl-heptanoyl-ACPmalonyl-[acyl-carrier-protein] C-acyltransferase (decarboxylating) | 6-methyl-heptanoyl-ACP + H+ + Malonyl-[acyl-carrier protein] → 8-methyl-3-oxo-nonanoyl-ACP + acyl carrier protein + CO2 | cytosol | 2.3.1.41 | SEVCU045_RS10820 and SEVCU045_RS10825 | -
3OAR8M9: 8-methyl-3-oxo-nonanoyl-ACPNADP+ oxidoreductase | 8-methyl-3-oxo-nonanoyl-ACP + H+ + NADPH ⇌ 8-methyl-3-hydroxy-nonanoyl-ACP + NADP+ | cytosol | 1.1.1.100 | SEVCU045_RS09810 or SEVCU045_RS07190 | -
EAR8M9x: 8-methyl-trans-non-2-enoyl-ACPNAD+ oxidoreductase (A-specific) | 8-methyl-trans-non-2-enoyl-ACP + H+ + NADH → 8-methyl-nonanoyl-ACP + NAD+ | cytosol | 1.3.1.9 | SEVCU045_RS10970 | -
3OAS8M9: 8-methyl-nonanoyl-ACPmalonyl-[acyl-carrier-protein] C-acyltransferase (decarboxylating) | 8-methyl-nonanoyl-ACP + H+ + Malonyl-[acyl-carrier protein] → 10-methyl-3-oxo-undecanoyl-ACP + acyl carrier protein + CO2 | cytosol | 2.3.1.41 | SEVCU045_RS10820 and SEVCU045_RS10825 | -
3OAR10M11: 10-methyl-3-oxo-undecanoyl-ACPNADP+ oxidoreductase | 10-methyl-3-oxo-undecanoyl-ACP + H+ + NADPH ⇌ 10-methyl-3-hydroxy-undecanoyl-ACP + NADP+ | cytosol | 1.1.1.100 | SEVCU045_RS07190 or SEVCU045_RS09810 | -
ECOAH1R: 3-hydroxyacyl-CoA ((R)-3-hydroxybutanoyl-CoA) | (R)-3-hydroxybutanoyl-CoA(4-) ⇌ crotonoyl-CoA(4-) + H2O | cytosol | 4.2.1.55 | SEVCU045_RS05525 | -
FACOAL140i: Fatty-Acid- Coenzyme A Ligase (Tetradecanoate) | ATP + CoA + tetradecanoate (n-C14:0) → AMP + Diphosphate + Tetradecanoyl-CoA (n-C14:0CoA) | cytosol | 6.2.1.3 | SEVCU045_RS07980 or EQW00_RS10915 [WP_002438725.1] or SEVCU045_RS05630 | -
FACOAL160i: C160 Fatty Acid Activation | ATP + CoA + Hexadecanoate (n-C16:0) → AMP + Palmitoyl-CoA (n-C16:0CoA) + Diphosphate | cytosol | 6.2.1.3 | EQW00_RS10915 [WP_002438725.1] or SEVCU045_RS07980 or SEVCU045_RS05630 | -
FACOAL161: Fatty-Acid- Coenzyme A Ligase (Hexadecenoate) | ATP + CoA + Hexadecenoate (n-C16:1) ⇌ AMP + Hexadecenoyl-CoA (n-C16:1CoA) + Diphosphate | cytosol | - | SEVCU045_RS05630 or SEVCU045_RS07980 or EQW00_RS10915 [WP_002438725.1] | -
FACOAL180i: C180 Fatty Acid Activation | ATP + CoA + octadecanoate (n-C18:0) → AMP + Diphosphate + Stearoyl-CoA (n-C18:0CoA) | cytosol | 6.2.1.3 | SEVCU045_RS07980 or EQW00_RS10915 [WP_002438725.1] or SEVCU045_RS05630 | -
FACOAL181i: C181 Fatty Acid Activation | ATP + CoA + octadecenoate (n-C18:1) → AMP + Octadecenoyl-CoA (n-C18:1CoA) + Diphosphate | cytosol | 6.2.1.3 | SEVCU045_RS05630 or EQW00_RS10915 [WP_002438725.1] or SEVCU045_RS07980 | -
FACOALAI15: fatty-acid--CoA ligase (ANTEISO15) | ATP + CoA + Fatty acid (Anteiso-C15:0) ⇌ fa4coa,Anteiso-C15:0 CoA Anteisopentadecanoyl-CoA + AMP + Diphosphate | cytosol | 6.2.1.3 | SEVCU045_RS05630 or SEVCU045_RS07980 or EQW00_RS10915 [WP_002438725.1] | -
FACOALAI17: fatty-acid--CoA ligase (ANTEISO17) | ATP + CoA + Fatty acid (Anteiso-C17:0) ⇌ fa12coa,Anteiso-C17:0 CoA Anteisoheptadecanoyl-CoA + AMP + Diphosphate | cytosol | 6.2.1.3 | SEVCU045_RS05630 or EQW00_RS10915 [WP_002438725.1] or SEVCU045_RS07980 | -
FACOALI14: fatty-acid--CoA ligase (ISO14) | ATP + CoA + Fatty acid (Iso-C14:0) ⇌ AMP + fa1coa,Iso-C14:0 CoA Isotetradecanoyl-CoA + Diphosphate | cytosol | 6.2.1.3 | SEVCU045_RS05630 or EQW00_RS10915 [WP_002438725.1] or SEVCU045_RS07980 | -
FACOALI15: fatty-acid--CoA ligase (ISO15) | ATP + CoA + Fatty acid (Iso-C15:0) ⇌ AMP + fa3coa,Iso-C15:0 CoA Isopentadecanoyl-CoA + Diphosphate | cytosol | 6.2.1.3 | SEVCU045_RS05630 or SEVCU045_RS07980 or EQW00_RS10915 [WP_002438725.1] | -
FACOALI16: fatty-acid--CoA ligase (ISO16) | ATP + CoA + Fatty acid (iso-C16:0) ⇌ AMP + fa6coa,Iso-C16:0 CoA Isohexadecanoyl-CoA + Diphosphate | cytosol | 6.2.1.3 | SEVCU045_RS05630 or EQW00_RS10915 [WP_002438725.1] or SEVCU045_RS07980 | -
FACOALI17: fatty-acid--CoA ligase (ISO17) | ATP + CoA + Fatty acid (Iso-C17:0) ⇌ AMP + fa11coa, Iso-C17:0 CoA Isoheptadecanoyl-CoA + Diphosphate | cytosol | 6.2.1.3 | SEVCU045_RS05630 or SEVCU045_RS07980 or EQW00_RS10915 [WP_002438725.1] | -
HACD1: 3-hydroxyacyl-CoA dehydrogenase (acetoacetyl-CoA) | Acetoacetyl-CoA + H+ + NADH ⇌ (S)-3-hydroxybutanoyl-CoA(4-) + NAD+ | cytosol | 1.1.1.35 | ((SEVCU045_RS03540 or SEVCU045_RS05520 or EQW00_RS03020 [WP_002438397.1]) and unknown gene) or (EQW00_RS03020 [WP_002438397.1] or SEVCU045_RS05520 or SEVCU045_RS03540) | -
HACD2: 3-hydroxyacyl-CoA dehydrogenase (3-oxohexanoyl-CoA) | 3-Oxohexanoyl-CoA + H+ + NADH ⇌ (S)-3-Hydroxyhexanoyl-CoA + NAD+ | cytosol | 1.1.1.35 | ((EQW00_RS03020 [WP_002438397.1] or SEVCU045_RS05520 or SEVCU045_RS03540) and unknown gene) or (SEVCU045_RS03540 or SEVCU045_RS05520 or EQW00_RS03020 [WP_002438397.1]) | -
HACD3: 3-hydroxyacyl-CoA dehydrogenase (3-oxooctanoyl-CoA) | 3-Oxooctanoyl-CoA + H+ + NADH ⇌ (S)-3-Hydroxyoctanoyl-CoA + NAD+ | cytosol | 1.1.1.35 | ((SEVCU045_RS03540 or SEVCU045_RS05520 or EQW00_RS03020 [WP_002438397.1]) and unknown gene) or (EQW00_RS03020 [WP_002438397.1] or SEVCU045_RS03540 or SEVCU045_RS05520) | -
HACD4: 3-hydroxyacyl-CoA dehydrogenase (3-oxodecanoyl-CoA) | 3-Oxodecanoyl-CoA + H+ + NADH ⇌ (S)-3-Hydroxydecanoyl-CoA + NAD+ | cytosol | 1.1.1.35 | ((EQW00_RS03020 [WP_002438397.1] or SEVCU045_RS03540 or SEVCU045_RS05520) and unknown gene) or (SEVCU045_RS03540 or SEVCU045_RS05520 or EQW00_RS03020 [WP_002438397.1]) | -
HACD5: 3-hydroxyacyl-CoA dehydrogenase (3-oxododecanoyl-CoA) | 3-Oxododecanoyl-CoA + H+ + NADH ⇌ (S)-3-Hydroxydodecanoyl-CoA + NAD+ | cytosol | 1.1.1.35 | ((SEVCU045_RS03540 or SEVCU045_RS05520 or EQW00_RS03020 [WP_002438397.1]) and unknown gene) or (EQW00_RS03020 [WP_002438397.1] or SEVCU045_RS05520 or SEVCU045_RS03540) | -
HACD6: 3-hydroxyacyl-CoA dehydrogenase (3-oxotetradecanoyl-CoA) | 3-Oxotetradecanoyl-CoA + H+ + NADH ⇌ (S)-3-Hydroxytetradecanoyl-CoA + NAD+ | cytosol | 1.1.1.35 | (unknown gene and (EQW00_RS03020 [WP_002438397.1] or SEVCU045_RS05520 or SEVCU045_RS03540)) or (EQW00_RS03020 [WP_002438397.1] or SEVCU045_RS05520 or SEVCU045_RS03540) | -
HACD7: 3-hydroxyacyl-CoA dehydrogenase (3-oxohexadecanoyl-CoA) | 3-oxopalmitoyl-CoA(4-) + H+ + NADH ⇌ (S)-3-Hydroxyhexadecanoyl-CoA + NAD+ | cytosol | 1.1.1.35 | ((SEVCU045_RS05520 or SEVCU045_RS03540 or EQW00_RS03020 [WP_002438397.1]) and unknown gene) or (EQW00_RS03020 [WP_002438397.1] or SEVCU045_RS05520 or SEVCU045_RS03540) | -
HACD9: 3-hydroxyacyl-CoA dehydrogenase (2-Methylacetoacetyl-CoA) | (2S,3S)-3-hydroxy-2-methylbutanoyl-CoA(4-) + NAD+ ⇌ 2-methylacetoacetyl-CoA(4-) + H+ + NADH | cytosol | 1.1.1.35 | ((EQW00_RS03020 [WP_002438397.1] or SEVCU045_RS03540 or SEVCU045_RS05520) and unknown gene) or (EQW00_RS03020 [WP_002438397.1] or SEVCU045_RS03540 or SEVCU045_RS05520) | -
HADPCOADH3: 3-hydroxyadipyl-CoA dehydrogenase (NADH) | (3S)-3-Hydroxyadipyl-CoA + NAD+ → H+ + NADH + 3-Oxoadipyl-CoA | cytosol | 1.1.1.35 | ((SEVCU045_RS05520 or SEVCU045_RS03540 or EQW00_RS03020 [WP_002438397.1]) and unknown gene) or (EQW00_RS03020 [WP_002438397.1] or SEVCU045_RS03540 or SEVCU045_RS05520) | -
KAS14: beta-ketoacyl-ACP synthase | Acetyl-ACP + H+ + Malonyl-[acyl-carrier protein] → acyl carrier protein + Acetoacetyl-ACP + CO2 | cytosol | 2.3.1.41 | SEVCU045_RS10820 and SEVCU045_RS10825 | -
3OAR40: 3-oxoacyl-[acyl-carrier-protein] reductase (n-C4:0) | Acetoacetyl-ACP + H+ + NADPH ⇌ (3R)-3-Hydroxyacyl-[acyl-carrier protein] + NADP+ | cytosol | 1.1.1.100 | SEVCU045_RS09810 or SEVCU045_RS07190 | -
3HAD40: 3-hydroxyacyl-[acyl-carrier-protein] dehydratase (n-C4:0) | (3R)-3-Hydroxyacyl-[acyl-carrier protein] → But-2-enoyl-[acyl-carrier protein] + H2O | cytosol | 4.2.1.59 | - | -
EAR40x: enoyl-[acyl-carrier-protein] reductase (NADH) (n-C4:0) | But-2-enoyl-[acyl-carrier protein] + H+ + NADH → Butyryl-ACP (n-C4:0ACP) + NAD+ | cytosol | 1.3.1.9 | SEVCU045_RS10970 | -
3OAS60: 3-oxoacyl-[acyl-carrier-protein] synthase (n-C6:0) | Butyryl-ACP (n-C4:0ACP) + H+ + Malonyl-[acyl-carrier protein] → 3-Oxohexanoyl-[acyl-carrier protein] + acyl carrier protein + CO2 | cytosol | 2.3.1.41 | SEVCU045_RS10820 and SEVCU045_RS10825 | -
3OAR60: 3-oxoacyl-[acyl-carrier-protein] reductase (n-C6:0) | 3-Oxohexanoyl-[acyl-carrier protein] + H+ + NADPH ⇌ (R)-3-Hydroxyhexanoyl-[acyl-carrier protein] + NADP+ | cytosol | 1.1.1.100 | SEVCU045_RS07190 or SEVCU045_RS09810 | -
3HAD60: 3-hydroxyacyl-[acyl-carrier-protein] dehydratase (n-C6:0) | (R)-3-Hydroxyhexanoyl-[acyl-carrier protein] → H2O + trans-Hex-2-enoyl-[acyl-carrier protein] | cytosol | 4.2.1.59 | - | -
EAR60x: enoyl-[acyl-carrier-protein] reductase (NADH) (n-C6:0) | H+ + NADH + trans-Hex-2-enoyl-[acyl-carrier protein] → Hexanoyl-ACP (n-C6:0ACP) + NAD+ | cytosol | 1.3.1.9 | SEVCU045_RS10970 | -
3OAS80: 3-oxoacyl-[acyl-carrier-protein] synthase (n-C8:0) | H+ + Hexanoyl-ACP (n-C6:0ACP) + Malonyl-[acyl-carrier protein] → 3-Oxooctanoyl-[acyl-carrier protein] + acyl carrier protein + CO2 | cytosol | 2.3.1.41 | SEVCU045_RS10820 and SEVCU045_RS10825 | -
3OAR80: 3-oxoacyl-[acyl-carrier-protein] reductase (n-C8:0) | 3-Oxooctanoyl-[acyl-carrier protein] + H+ + NADPH ⇌ (R)-3-Hydroxyoctanoyl-[acyl-carrier protein] + NADP+ | cytosol | 1.1.1.100 | SEVCU045_RS09810 or SEVCU045_RS07190 | -
3HAD80: 3-hydroxyacyl-[acyl-carrier-protein] dehydratase (n-C8:0) | (R)-3-Hydroxyoctanoyl-[acyl-carrier protein] → H2O + trans-Oct-2-enoyl-[acyl-carrier protein] | cytosol | 4.2.1.59 | - | -
EAR80x: enoyl-[acyl-carrier-protein] reductase (NADH) (n-C8:0) | H+ + NADH + trans-Oct-2-enoyl-[acyl-carrier protein] → NAD+ + Octanoyl-ACP (n-C8:0ACP) | cytosol | 1.3.1.9 | SEVCU045_RS10970 | -
3OAS100: 3-oxoacyl-[acyl-carrier-protein] synthase (n-C10:0) | H+ + Malonyl-[acyl-carrier protein] + Octanoyl-ACP (n-C8:0ACP) → 3-Oxodecanoyl-[acyl-carrier protein] + acyl carrier protein + CO2 | cytosol | 2.3.1.41 | SEVCU045_RS10820 and SEVCU045_RS10825 | -
3OAR100: 3-oxoacyl-[acyl-carrier-protein] reductase (n-C10:0) | 3-Oxodecanoyl-[acyl-carrier protein] + H+ + NADPH ⇌ (R)-3-Hydroxydecanoyl-[acyl-carrier protein] + NADP+ | cytosol | 1.1.1.100 | SEVCU045_RS09810 or SEVCU045_RS07190 | -
3HAD100: 3-hydroxyacyl-[acyl-carrier-protein] dehydratase (n-C10:0) | (R)-3-Hydroxydecanoyl-[acyl-carrier protein] → H2O + trans-Dec-2-enoyl-[acyl-carrier protein] | cytosol | 4.2.1.59 | - | -
EAR100x: enoyl-[acyl-carrier-protein] reductase (NADH) (n-C10:0) | H+ + NADH + trans-Dec-2-enoyl-[acyl-carrier protein] → Decanoyl-ACP (n-C10:0ACP) + NAD+ | cytosol | 1.3.1.9 | SEVCU045_RS10970 | -
3OAS120: 3-oxoacyl-[acyl-carrier-protein] synthase (n-C12:0) | Decanoyl-ACP (n-C10:0ACP) + H+ + Malonyl-[acyl-carrier protein] → 3-Oxododecanoyl-[acyl-carrier protein] + acyl carrier protein + CO2 | cytosol | 2.3.1.41 | SEVCU045_RS10825 and SEVCU045_RS10820 | -
3OAR120: 3-oxoacyl-[acyl-carrier-protein] reductase (n-C12:0) | 3-Oxododecanoyl-[acyl-carrier protein] + H+ + NADPH ⇌ (R)-3-Hydroxydodecanoyl-[acyl-carrier protein] + NADP+ | cytosol | 1.1.1.100 | SEVCU045_RS07190 or SEVCU045_RS09810 | -
3HAD120: 3-hydroxyacyl-[acyl-carrier-protein] dehydratase (n-C12:0) | (R)-3-Hydroxydodecanoyl-[acyl-carrier protein] → H2O + trans-Dodec-2-enoyl-[acyl-carrier protein] | cytosol | 4.2.1.59 | - | -
EAR120x: enoyl-[acyl-carrier-protein] reductase (NADH) (n-C12:0) | H+ + NADH + trans-Dodec-2-enoyl-[acyl-carrier protein] → Dodecanoyl-ACP (n-C12:0ACP) + NAD+ | cytosol | 1.3.1.9 | SEVCU045_RS10970 | -
3OAS140: 3-oxoacyl-[acyl-carrier-protein] synthase (n-C14:0) | Dodecanoyl-ACP (n-C12:0ACP) + H+ + Malonyl-[acyl-carrier protein] → 3-Oxotetradecanoyl-[acyl-carrier protein] + acyl carrier protein + CO2 | cytosol | 2.3.1.41 | SEVCU045_RS10820 and SEVCU045_RS10825 | -
3OAR140: 3-oxoacyl-[acyl-carrier-protein] reductase (n-C14:0) | 3-Oxotetradecanoyl-[acyl-carrier protein] + H+ + NADPH ⇌ (R)-3-Hydroxytetradecanoyl-[acyl-carrier protein] + NADP+ | cytosol | 1.1.1.100 | SEVCU045_RS09810 or SEVCU045_RS07190 | -
3HAD140: 3-hydroxyacyl-[acyl-carrier-protein] dehydratase (n-C14:0) | (R)-3-Hydroxytetradecanoyl-[acyl-carrier protein] → H2O + trans-Tetradec-2-enoyl-[acyl-carrier protein] | cytosol | 4.2.1.59 | - | -
EAR140x: enoyl-[acyl-carrier-protein] reductase (NADH) (n-C14:0) | H+ + NADH + trans-Tetradec-2-enoyl-[acyl-carrier protein] → Myristoyl-ACP (n-C14:0ACP) + NAD+ | cytosol | 1.3.1.9 | SEVCU045_RS10970 | -
3OAS160: 3-oxoacyl-[acyl-carrier-protein] synthase (n-C16:0) | H+ + Malonyl-[acyl-carrier protein] + Myristoyl-ACP (n-C14:0ACP) → 3-Oxohexadecanoyl-[acyl-carrier protein] + acyl carrier protein + CO2 | cytosol | 2.3.1.41 | SEVCU045_RS10825 and SEVCU045_RS10820 | -
3OAR160: 3-oxoacyl-[acyl-carrier-protein] reductase (n-C16:0) | 3-Oxohexadecanoyl-[acyl-carrier protein] + H+ + NADPH ⇌ R-3-hydroxypalmitoyl-[acyl-carrier protein] + NADP+ | cytosol | 1.1.1.100 | SEVCU045_RS07190 or SEVCU045_RS09810 | -
3HAD160: 3-hydroxyacyl-[acyl-carrier-protein] dehydratase (n-C16:0) | R-3-hydroxypalmitoyl-[acyl-carrier protein] → H2O + trans-Hexadec-2-enoyl-[acyl-carrier protein] | cytosol | 4.2.1.59 | - | -
EAR160x: enoyl-[acyl-carrier-protein] reductase (NADH) (n-C16:0) | H+ + NADH + trans-Hexadec-2-enoyl-[acyl-carrier protein] → NAD+ + Palmitoyl-ACP (n-C16:0ACP) | cytosol | 1.3.1.9 | SEVCU045_RS10970 | -
3OAS180: 3-oxoacyl-[acyl-carrier-protein] synthase (n-C18:0) | H+ + Malonyl-[acyl-carrier protein] + Palmitoyl-ACP (n-C16:0ACP) → 3-Oxooctadecanoyl-[acyl-carrier protein] + acyl carrier protein + CO2 | cytosol | 2.3.1.41 | SEVCU045_RS10825 and SEVCU045_RS10820 | -
3OAR180: 3-oxoacyl-[acyl-carrier-protein] reductase (n-C18:0) | 3-Oxooctadecanoyl-[acyl-carrier protein] + H+ + NADPH ⇌ (R)-3-Hydroxyoctadecanoyl-[acyl-carrier protein] + NADP+ | cytosol | 1.1.1.100 | SEVCU045_RS09810 or SEVCU045_RS07190 | -
3HAD180: 3-hydroxyacyl-[acyl-carrier-protein] dehydratase (n-C18:0) | (R)-3-Hydroxyoctadecanoyl-[acyl-carrier protein] → H2O + trans-octadec-2-enoyl-[acyl-carrier protein] | cytosol | 4.2.1.59 | - | -
EAR180x: enoyl-[acyl-carrier-protein] reductase (NADH) (n-C18:0) | H+ + NADH + trans-octadec-2-enoyl-[acyl-carrier protein] → NAD+ + Octadecanoyl-ACP (n-C18:0ACP) | cytosol | 1.3.1.9 | SEVCU045_RS10970 | -
RE0577C: Palmitoyl Coenzyme A Hydrolase | arachidyl coenzyme A + H2O ⇌ arachidate + CoA + H+ | cytosol | - | WP_001831194.1 | -